One subsystem of Lactobacillus gastricus PS3 (Tjmoutinho/Lactobacillus), a genome-scale metabolic model of Limosilactobacillus gastricus PS3: 13 reactions and 12 genes.
The model file names no subsystems; reactions are grouped by the subsystem or pathway that their identifiers have in BiGG, VMH, KEGG or MetaCyc, so a group may be only a fragment of its pathway.

1. 1-(5-phospho-D-ribosyl)-ATP:diphosphate phospho-alpha-D-ribosyl-transferase, EC 2.4.2.17
   ATP + PRPP => PPi + H+ + Phosphoribosyl-ATP  (cytosol)
   Genes: 1144300_._3_._peg_._1689

2. Phosphoribosyl-ATP pyrophosphohydrolase, EC 3.6.1.31
   H2O + Phosphoribosyl-ATP => PPi + 2 H+ + Phosphoribosyl-AMP  (cytosol)
   Genes: 1144300_._3_._peg_._1681 and 1144300_._3_._peg_._1682

3. 1-(5-phospho-D-ribosyl)-AMP 1,6-hydrolase, EC 3.5.4.19
   H2O + Phosphoribosyl-AMP <=> phosphoribosylformiminoaicar-phosphate  (cytosol)
   Genes: 1144300_._3_._peg_._1681 and 1144300_._3_._peg_._1682

4. N-(5'-Phospho-D-ribosylformimino)-5-amino-1- (5''-phospho-D-ribosyl)-4-imidazolecarboxamide ketol-isomerase, EC 5.3.1.16
   H+ + phosphoribosylformiminoaicar-phosphate <=> phosphoribulosylformimino-AICAR-phosphate  (cytosol)
   Genes: 1144300_._3_._peg_._1684

5. Imidazole-glycerol-3-phosphate synthase, EC 2.4.2.-, 4.1.3.-, 4.3.2.10
   L-Glutamine + phosphoribulosylformimino-AICAR-phosphate => L-Glutamate + 2 H+ + D-erythro-imidazol-glycerol-phosphate + AICAR  (cytosol)
   Genes: 1144300_._3_._peg_._1683

6. N-Formimino-L-glutamate formiminohydrolase, EC 3.5.3.8
   L-Glutamate + Formamide => H2O + N-Formimino-L-glutamate  (cytosol)
   Genes: 1144300_._3_._peg_._1253

7. 5-Formiminotetrahydrofolate:L-glutamate N-formiminotransferase, EC 2.1.2.5
   L-Glutamate + 5-Formiminotetrahydrofolate <=> Tetrahydrofolate + N-Formimino-L-glutamate  (cytosol)
   Genes: 1144300_._3_._peg_._1130

8. D-erythro-1-(Imidazol-4-yl)glycerol 3-phosphate hydro-lyase, EC 4.2.1.19
   D-erythro-imidazol-glycerol-phosphate => H2O + imidazole acetol-phosphate  (cytosol)
   Genes: 1144300_._3_._peg_._1686

9. L-Histidinol-phosphate phosphohydrolase, EC 3.1.3.15
   H2O + L-histidinol-phosphate => Phosphate + L-Histidinol  (cytosol)
   Genes: 1144300_._3_._peg_._1690

10. L-Histidinol:NAD+ oxidoreductase, EC 1.1.1.23
   NAD + L-Histidinol <=> NADH + H+ + L-Histidinal  (cytosol)
   Genes: 1144300_._3_._peg_._1687 or 1144300_._3_._peg_._1687

11. L-Histidinal:NAD+ oxidoreductase, EC 1.1.1.23
   H2O + NAD + L-Histidinal => NADH + 2 H+ + L-Histidine  (cytosol)
   Genes: 1144300_._3_._peg_._1687 or 1144300_._3_._peg_._1687

12. beta-Alanyl-N(pai)-methyl-L-histidine hydrolase, EC 3.4.13.20, 3.4.13.5
   H2O + Anserine <=> beta-Alanine + 1-Methylhistidine  (cytosol)
   Genes: 1144300_._3_._peg_._1247

13. N-Formyl-L-aspartate amidohydrolase, EC 3.5.1.15, 3.5.1.8
   H2O + N-Formyl-L-aspartate <=> L-Aspartate + Formate  (cytosol)
   Genes: 1144300_._3_._peg_._1326

Subsystem: Histidine metabolism